Sulfur metabolism in Staphylococcus aureus 08BA02176
Subsystem of Path2Models BMID000000142372, a genome-scale metabolic model of Staphylococcus aureus 08BA02176. It holds 5 reactions and 5 genes.
The model assigns no subsystems; reactions are grouped by the KEGG pathway of their KEGG reaction, so a group may be only a fragment of its pathway. Arrows are two-way because the pipeline did not curate directions.

1. O3-acetyl-L-serine:hydrogen-sulfide 2-amino-2-carboxyethyltransferase, EC 2.5.1.47, 2.5.1.49, 2.5.1.65, 4.2.99.8
   acetate + L-cysteine zwitterion ⇌ O-acetyl-L-serine zwitterion + hydrogen sulfide  (intracellular)
   Genes: C248_0104 or C248_0509 or C248_0569

2. acetyl-CoA:L-serine O-acetyltransferase, EC 2.3.1.30
   CoA + O-acetyl-L-serine zwitterion ⇌ acetyl-CoA(4-) + L-serine  (intracellular)
   Genes: C248_0602

3. hydrogen-sulfide:NADP+ oxidoreductase, EC 1.8.1.2, 1.8.2.2
   3 H2O + 3 NADP(+) + hydrogen sulfide ⇌ 3 H(+) + 3 NADPH + HSO(3)(-)  (intracellular)
   Genes: C248_2683

4. Hydrogen-sulfide:ferredoxin oxidoreductase, EC 1.8.7.1
   8 H(+) + 3 reduced ferredoxin + HSO(3)(-) ⇌ 3 oxidized ferredoxin + 3 H2O + hydrogen sulfide  (intracellular)
   Genes: C248_2683

5. hydrogen-sulfide:acceptor oxidoreductase, EC 1.8.99.1
   3 H2O + hydrogen sulfide + an oxidized electron acceptor ⇌ 6 H(+) + AH2 + HSO(3)(-)  (intracellular)
   Genes: C248_2683